1496.6058.PATRIC.KEGGprot.bhi (csbl/cdifficile_diet_interactions): Sulfur metabolism
Organism: an organism or community that the file does not name
4 reactions and 6 genes.
The model file names no subsystems; reactions are grouped by the subsystem or pathway that their identifiers have in BiGG, VMH, KEGG or MetaCyc, so a group may be only a fragment of its pathway.
Gene identifiers with a prefix, such as cdf:CD630_15350, appear to be sequence matches in KEGG and can belong to other species.

1. thiosulfate:cyanide sulfurtranserase (rxn01416_c), EC 2.8.1.1
   HCN + H2S2O3 <=> Thiocyanate + Sulfite + H+  (cytosol)
   Genes: cdf:CD630_15350

2. alkanesulfonate, reduced-FMN:oxygen oxidoreductase (rxn07204_c), EC 1.14.14.5
   Alkanesulfonate + O2 + FMNH2 <=> H2O + FMN + Sulfite + RCHO  (cytosol)
   Genes: pam:PANA_1376

3. dimethyl sulfide:menaquinone oxidoreductase (rxn16343_c), EC 1.8.5.3
   Methyl sulfide + H2O + mql7 <=> DMSO + Menaquinol  (cytosol)
   Genes: loki:Lokiarch_16140 or vfi:VF_A0081

4. 3'-Phospho-5'-Adenylyl Sulfate 3'-Phosphohydrolase (rxn33222_c), EC 3.1.3.7
   H2O + 3-phosphoadenylylsulfate => Phosphate + APS  (cytosol)
   Genes: oho:Oweho_1258 or cdc:CD196_1175

Genes: cdf:CD630_15350, loki:Lokiarch_16140, vfi:VF_A0081, pam:PANA_1376, oho:Oweho_1258, cdc:CD196_1175